A KEGG organism pathway
Organism: Sphingomonas sp. LM7 (Prokaryotes > Bacteria > Alphaproteobacteria > Sphingomonas) (part 3 of 8)
The steps and any description are KEGG's general ones. This genome's genes are matched to them by orthology.

Reaction sequence 28
(1) GTP <=> (8S)-3',8-Cyclo-7,8-dihydroguanosine 5'-triphosphate. GTP + S-Adenosyl-L-methionine + Reduced acceptor <=> (8S)-3',8-Cyclo-7,8-dihydroguanosine 5'-triphosphate + 5'-Deoxyadenosine + L-Methionine + Acceptor (R09394, EC 4.1.99.22). Catalysed by GTP 3',8-cyclase: BXU08_02790.
(2) (8S)-3',8-Cyclo-7,8-dihydroguanosine 5'-triphosphate <=> Precursor Z. (8S)-3',8-Cyclo-7,8-dihydroguanosine 5'-triphosphate + H2O <=> Precursor Z + Diphosphate (R11372, EC 4.6.1.17). Catalysed by cyclic pyranopterin monophosphate synthase: BXU08_02920.
(3) Precursor Z <=> Molybdopterin. Precursor Z + 2 Thiocarboxy-[sulfur-carrier protein] <=> Molybdopterin + 2 Sulfur-carrier protein (R09395, EC 2.8.1.12). Catalysed by molybdopterin synthase catalytic subunit: BXU08_19125.
(4) Molybdopterin <=> Adenylated molybdopterin. ATP + Molybdopterin <=> Diphosphate + Adenylated molybdopterin (R09726, EC 2.7.7.75). Catalysed by molybdopterin adenylyltransferase: BXU08_05750.
(5) Adenylated molybdopterin <=> Molybdoenzyme molybdenum cofactor. Adenylated molybdopterin + Molybdate <=> Molybdoenzyme molybdenum cofactor + AMP + H2O (R09735, EC 2.10.1.1). Catalysed by molybdopterin molybdotransferase: BXU08_02910.

Reaction sequence 29
(1) IMP <=> N6-(1,2-Dicarboxyethyl)-AMP. GTP + IMP + L-Aspartate <=> GDP + Orthophosphate + N6-(1,2-Dicarboxyethyl)-AMP (R01135, EC 6.3.4.4). Catalysed by adenylosuccinate synthase: BXU08_12590.
(2) N6-(1,2-Dicarboxyethyl)-AMP <=> AMP. N6-(1,2-Dicarboxyethyl)-AMP <=> Fumarate + AMP (R01083, EC 4.3.2.2). Catalysed by adenylosuccinate lyase: BXU08_09730.
(3) AMP <=> ADP. ATP + AMP <=> 2 ADP (R00127, EC 2.7.4.3). Catalysed by adenylate kinase: BXU08_18705.
(4) ADP <=> ATP. ATP + NDP <=> ADP + Nucleoside triphosphate (R00331, EC 2.7.4.6). Catalysed by nucleoside-diphosphate kinase: BXU08_04115.

Reaction sequence 30
(1) beta-D-Glucose 6-phosphate <=> D-Glucono-1,5-lactone 6-phosphate. beta-D-Glucose 6-phosphate + NADP+ <=> D-Glucono-1,5-lactone 6-phosphate + NADPH + H+ (R02736, EC 1.1.1.363, 1.1.1.49). Catalysed by glucose-6-phosphate 1-dehydrogenase: BXU08_06135.
(2) D-Glucono-1,5-lactone 6-phosphate <=> 6-Phospho-D-gluconate. D-Glucono-1,5-lactone 6-phosphate + H2O <=> 6-Phospho-D-gluconate (R02035, EC 3.1.1.31). Catalysed by 6-phosphogluconolactonase: BXU08_06140.
(3) 6-Phospho-D-gluconate <=> 2-Dehydro-3-deoxy-6-phospho-D-gluconate. 6-Phospho-D-gluconate <=> 2-Dehydro-3-deoxy-6-phospho-D-gluconate + H2O (R02036, EC 4.2.1.12). Catalysed by phosphogluconate dehydratase: BXU08_06145.
(4) 2-Dehydro-3-deoxy-6-phospho-D-gluconate <=> D-Glyceraldehyde 3-phosphate + Pyruvate. Reaction R05605 (BXU08_06155), as in step 5 of reaction sequence 22.

Reaction sequence 31
(1) Glycine + Lipoylprotein <=> [Protein]-S8-aminomethyldihydrolipoyllysine + CO2 (R03425, EC 1.4.4.2). Catalysed by glycine cleavage system P protein (glycine dehydrogenase) subunit 1: BXU08_08950; glycine cleavage system P protein (glycine dehydrogenase) subunit 2: BXU08_08945.
(2) [Protein]-S8-aminomethyldihydrolipoyllysine + Tetrahydrofolate <=> Dihydrolipoylprotein + 5,10-Methylenetetrahydrofolate + Ammonia (R04125, EC 2.1.2.10). Catalysed by glycine cleavage system T protein (aminomethyltransferase): BXU08_08965.
(3) Dihydrolipoylprotein <=> Lipoylprotein. Dihydrolipoylprotein + NAD+ <=> Lipoylprotein + NADH + H+ (R03815, EC 1.8.1.4). Catalysed by dihydrolipoyl dehydrogenase: BXU08_09220, BXU08_17355.
(4) From the substrate of step 2: Glycine + Tetrahydrofolate <=> Ammonia + 5,10-Methylenetetrahydrofolate. Glycine + Tetrahydrofolate + NAD+ <=> 5,10-Methylenetetrahydrofolate + Ammonia + CO2 + NADH + H+ (R01221, EC 1.4.1.27). Catalysed by glycine cleavage system P protein (glycine dehydrogenase) subunit 1: BXU08_08950; glycine cleavage system P protein (glycine dehydrogenase) subunit 2: BXU08_08945; dihydrolipoyl dehydrogenase: BXU08_09220, BXU08_17355; glycine cleavage system T protein (aminomethyltransferase): BXU08_08965; glycine cleavage system H protein: BXU08_08960.

Reaction sequence 32
(1) 3-Methyl-2-oxobutanoic acid + Acetyl-CoA <=> alpha-Isopropylmalate. alpha-Isopropylmalate + CoA <=> Acetyl-CoA + 3-Methyl-2-oxobutanoic acid + H2O (R01213, EC 2.3.3.13). Catalysed by 2-isopropylmalate synthase: BXU08_01210.
(2) alpha-Isopropylmalate => (2R,3S)-3-Isopropylmalate. alpha-Isopropylmalate <=> 2-Isopropylmaleate + H2O (R03968, EC 4.2.1.33). Catalysed by 3-isopropylmalate/(R)-2-methylmalate dehydratase large subunit: BXU08_18940; 3-isopropylmalate/(R)-2-methylmalate dehydratase small subunit: BXU08_18945. Then: (2R,3S)-3-Isopropylmalate <=> 2-Isopropylmaleate + H2O (R04001, EC 4.2.1.33). Catalysed by 3-isopropylmalate/(R)-2-methylmalate dehydratase large subunit: BXU08_18940; 3-isopropylmalate/(R)-2-methylmalate dehydratase small subunit: BXU08_18945.
(3) (2R,3S)-3-Isopropylmalate <=> 4-Methyl-2-oxopentanoate. (2R,3S)-3-Isopropylmalate + NAD+ <=> (2S)-2-Isopropyl-3-oxosuccinate + NADH + H+ (R04426, EC 1.1.1.85). Catalysed by 3-isopropylmalate dehydrogenase: BXU08_09630. Then: 4-Methyl-2-oxopentanoate + CO2 <=> (2S)-2-Isopropyl-3-oxosuccinate (R01652). Non-enzymatic.

Reaction sequence 33 (genes listed for only part of it)
(1) Acetyl-CoA <=> Malonyl-CoA. ATP + Acetyl-CoA + HCO3- <=> ADP + Orthophosphate + Malonyl-CoA (R00742, EC 6.4.1.2). Catalysed by acetyl-CoA carboxylase, biotin carboxylase subunit: BXU08_18855; acetyl-CoA carboxylase carboxyl transferase subunit alpha: BXU08_00910; acetyl-CoA carboxylase carboxyl transferase subunit beta: BXU08_04730; acetyl-CoA carboxylase biotin carboxyl carrier protein: BXU08_18860.
(2) Malonyl-CoA <=> Malonyl-[acyl-carrier protein]. Malonyl-CoA + Acyl-carrier protein <=> CoA + Malonyl-[acyl-carrier protein] (R01626, EC 2.3.1.39). Catalysed by [acyl-carrier-protein] S-malonyltransferase: BXU08_06195.
(3) From the substrate of step 1: Acetyl-CoA <=> Acetyl-[acyl-carrier protein]. Reaction R01624. No gene is listed for this step.
(4) Acetyl-[acyl-carrier protein] + Malonyl-[acyl-carrier protein] <=> Acetoacetyl-[acp]. Reaction R04355 (BXU08_06170), as in step 1 of reaction sequence 1.
  Alternative to steps 3-4: Acetyl-CoA + Malonyl-[acyl-carrier protein] <=> Acetoacetyl-[acp]. Acetyl-CoA + Malonyl-[acyl-carrier protein] <=> Acetoacetyl-[acp] + CoA + CO2 (R10707, EC 2.3.1.180). Catalysed by 3-oxoacyl-[acyl-carrier-protein] synthase III: BXU08_14125.

Reaction sequence 34
(1) Octanoyl-[acp] <=> [Lipoyl-carrier protein E2]-N6-octanoyl-L-lysine. Octanoyl-[acp] + Lipoyl-carrier protein E2 <=> [Lipoyl-carrier protein E2]-N6-octanoyl-L-lysine + Acyl-carrier protein (R12427, EC 2.3.1.181). Catalysed by lipoyl(octanoyl) transferase: BXU08_09500.
(2) [Lipoyl-carrier protein E2]-N6-octanoyl-L-lysine <=> Enzyme N6-(dihydrolipoyl)lysine. [Lipoyl-carrier protein E2]-N6-octanoyl-L-lysine + [Fe-S] cluster scaffold protein carrying a [4Fe-4S]2+ cluster + 2 S-Adenosyl-L-methionine + 2 Reduced [2Fe-2S] ferredoxin + 8 H+ <=> Enzyme N6-(dihydrolipoyl)lysine + [Fe-S] cluster scaffold protein + 2 Hydrogen sulfide + 4 Fe2+ + 2 L-Methionine + 2 5'-Deoxyadenosine + 2 Oxidized [2Fe-2S] ferredoxin (R12423, EC 2.8.1.8). Catalysed by lipoyl synthase: BXU08_04855.
(3) From the substrate of step 1: Octanoyl-[acp] <=> [Glycine cleavage system H]-N6-octanoyl-L-lysine. Octanoyl-[acp] + Glycine cleavage system H <=> [Glycine cleavage system H]-N6-octanoyl-L-lysine + Acyl-carrier protein (R12428, EC 2.3.1.181). Catalysed by lipoyl(octanoyl) transferase: BXU08_09500.
(4) [Glycine cleavage system H]-N6-octanoyl-L-lysine <=> Dihydrolipoylprotein. [Glycine cleavage system H]-N6-octanoyl-L-lysine + [Fe-S] cluster scaffold protein carrying a [4Fe-4S]2+ cluster + 2 S-Adenosyl-L-methionine + 2 Reduced [2Fe-2S] ferredoxin + 8 H+ <=> Dihydrolipoylprotein + [Fe-S] cluster scaffold protein + 2 Hydrogen sulfide + 4 Fe2+ + 2 L-Methionine + 2 5'-Deoxyadenosine + 2 Oxidized [2Fe-2S] ferredoxin (R12424, EC 2.8.1.8). Catalysed by lipoyl synthase: BXU08_04855.

Reaction sequence 35
(1) Lycopene <=> gamma-Carotene (R05341, EC 5.5.1.19). Catalysed by lycopene beta-cyclase: BXU08_15525.
(2) gamma-Carotene <=> beta-Carotene (R03824, EC 5.5.1.19). Catalysed by lycopene beta-cyclase: BXU08_15525.
(3) beta-Carotene => beta-Cryptoxanthin. beta-Carotene + 2 Reduced ferredoxin + H+ + Oxygen <=> beta-Cryptoxanthin + 2 Oxidized ferredoxin + H2O (R07558, EC 1.14.15.24). Catalysed by beta-carotene 3-hydroxylase: BXU08_14210.
(4) beta-Cryptoxanthin => Zeaxanthin. beta-Cryptoxanthin + 2 Reduced ferredoxin + H+ + Oxygen <=> Zeaxanthin + 2 Oxidized ferredoxin + H2O (R07559, EC 1.14.15.24). Catalysed by beta-carotene 3-hydroxylase: BXU08_14210.

Reaction sequence 36
(1) 3-Phospho-D-glycerate <=> 3-Phosphonooxypyruvate. 3-Phospho-D-glycerate + NAD+ <=> 3-Phosphonooxypyruvate + NADH + H+ (R01513, EC 1.1.1.95). Catalysed by D-3-phosphoglycerate dehydrogenase / 2-oxoglutarate reductase: BXU08_15740.
(2) 3-Phosphonooxypyruvate <=> O-Phospho-L-serine. O-Phospho-L-serine + 2-Oxoglutarate <=> 3-Phosphonooxypyruvate + L-Glutamate (R04173, EC 2.6.1.52). Catalysed by phosphoserine aminotransferase: BXU08_15745.
(3) O-Phospho-L-serine <=> L-Serine. O-Phospho-L-serine + H2O <=> L-Serine + Orthophosphate (R00582, EC 3.1.3.3). Catalysed by phosphoserine phosphatase: BXU08_01280.

Reaction sequence 37
(1) L-Glutamate <=> L-Glutamyl 5-phosphate. ATP + L-Glutamate <=> ADP + L-Glutamyl 5-phosphate (R00239, EC 2.7.2.11). Catalysed by glutamate 5-kinase: BXU08_07370.
(2) L-Glutamyl 5-phosphate <=> L-Glutamate 5-semialdehyde. L-Glutamate 5-semialdehyde + Orthophosphate + NADP+ <=> L-Glutamyl 5-phosphate + NADPH + H+ (R03313, EC 1.2.1.41). Catalysed by glutamate-5-semialdehyde dehydrogenase: BXU08_16320.
(3) L-Glutamate 5-semialdehyde <=> (S)-1-Pyrroline-5-carboxylate. L-Glutamate 5-semialdehyde <=> (S)-1-Pyrroline-5-carboxylate + H2O (R03314). Non-enzymatic.
(4) (S)-1-Pyrroline-5-carboxylate <=> L-Proline. L-Proline + NADP+ <=> (S)-1-Pyrroline-5-carboxylate + NADPH + H+ (R01251, EC 1.5.1.2). Catalysed by pyrroline-5-carboxylate reductase: BXU08_18270.

Reaction sequence 38
(1) Propanoyl-CoA <=> (S)-Methylmalonyl-CoA. ATP + Propanoyl-CoA + HCO3- <=> ADP + Orthophosphate + (S)-Methylmalonyl-CoA (R01859, EC 6.4.1.3). Catalysed by propionyl-CoA carboxylase alpha subunit: BXU08_05175; propionyl-CoA carboxylase beta subunit: BXU08_05220.
(2) (S)-Methylmalonyl-CoA <=> (R)-Methylmalonyl-CoA. (R)-Methylmalonyl-CoA <=> (S)-Methylmalonyl-CoA (R02765, EC 5.1.99.1). Catalysed by methylmalonyl-CoA/ethylmalonyl-CoA epimerase: BXU08_05210.
(3) (R)-Methylmalonyl-CoA <=> Succinyl-CoA (R00833, EC 5.4.99.2). Catalysed by methylmalonyl-CoA mutase: BXU08_05200.

Reaction sequence 39
(1) Nitrate <=> Nitrite. Nitrite + Acceptor + H2O <=> Nitrate + Reduced acceptor (R00798, EC 1.7.99.-). Catalysed by assimilatory nitrate reductase catalytic subunit: BXU08_02720.
(2) Nitrite <=> Ammonia. Ammonia + 3 NAD+ + 2 H2O <=> Nitrite + 3 NADH + 3 H+ (R00787, EC 1.7.1.4). Catalysed by nitrite reductase [NAD(P)H] small subunit: BXU08_02715; nitrite reductase [NAD(P)H] large subunit: BXU08_02710. Alternatively: Ammonia + 3 NADP+ + 2 H2O <=> Nitrite + 3 NADPH + 3 H+ (R00789, EC 1.7.1.4). Catalysed by nitrite reductase [NAD(P)H] small subunit: BXU08_02715; nitrite reductase [NAD(P)H] large subunit: BXU08_02710.

Reaction sequence 40
(1) Pyruvate + Thiamin diphosphate => 2-(alpha-Hydroxyethyl)thiamine diphosphate. Pyruvate + Thiamin diphosphate <=> 2-(alpha-Hydroxyethyl)thiamine diphosphate + CO2 (R00014, EC 1.2.4.1, 2.2.1.6). Catalysed by pyruvate dehydrogenase E1 component subunit alpha: BXU08_05475; pyruvate dehydrogenase E1 component subunit beta: BXU08_05470; acetolactate synthase I/II/III large subunit: BXU08_01270, BXU08_18365, BXU08_18895; acetolactate synthase I/III small subunit: BXU08_01265.
(2) 2-(alpha-Hydroxyethyl)thiamine diphosphate + Enzyme N6-(lipoyl)lysine <=> [Dihydrolipoyllysine-residue acetyltransferase] S-acetyldihydrolipoyllysine + Thiamin diphosphate (R03270, EC 1.2.4.1). Catalysed by pyruvate dehydrogenase E1 component subunit alpha: BXU08_05475; pyruvate dehydrogenase E1 component subunit beta: BXU08_05470.
(3) [Dihydrolipoyllysine-residue acetyltransferase] S-acetyldihydrolipoyllysine => Acetyl-CoA + Enzyme N6-(dihydrolipoyl)lysine. Acetyl-CoA + Enzyme N6-(dihydrolipoyl)lysine <=> CoA + [Dihydrolipoyllysine-residue acetyltransferase] S-acetyldihydrolipoyllysine (R02569, EC 2.3.1.12). Catalysed by pyruvate dehydrogenase E2 component (dihydrolipoyllysine-residue acetyltransferase): BXU08_09200.
  Alternative to steps 1-3: Pyruvate <=> Acetyl-CoA. Pyruvate + CoA + NAD+ <=> Acetyl-CoA + CO2 + NADH + H+ (R00209, EC 1.2.1.104). Catalysed by pyruvate dehydrogenase E1 component subunit alpha: BXU08_05475; pyruvate dehydrogenase E1 component subunit beta: BXU08_05470; dihydrolipoyl dehydrogenase: BXU08_09220, BXU08_17355; pyruvate dehydrogenase E2 component (dihydrolipoyllysine-residue acetyltransferase): BXU08_09200. Alternatively: 2 Reduced ferredoxin + Acetyl-CoA + CO2 + 2 H+ <=> 2 Oxidized ferredoxin + Pyruvate + CoA (R01196, EC 1.2.7.11). Catalysed by 2-oxoglutarate/2-oxoacid ferredoxin oxidoreductase subunit alpha: BXU08_04990; 2-oxoglutarate/2-oxoacid ferredoxin oxidoreductase subunit beta: BXU08_04985.
(4) Enzyme N6-(dihydrolipoyl)lysine <=> Enzyme N6-(lipoyl)lysine. Reaction R07618 (BXU08_09220, BXU08_17355), as in step 6 of reaction sequence 3.

Reaction sequence 41
(1) Phosphatidate <=> CDP-diacylglycerol. CTP + Phosphatidate <=> Diphosphate + CDP-diacylglycerol (R01799, EC 2.7.7.41). Catalysed by phosphatidate cytidylyltransferase: BXU08_05610.
(2) CDP-diacylglycerol <=> Phosphatidylserine. CDP-diacylglycerol + L-Serine <=> CMP + Phosphatidylserine (R01800, EC 2.7.8.8). Catalysed by CDP-diacylglycerol---serine O-phosphatidyltransferase: BXU08_05645.
(3) Phosphatidylserine <=> Phosphatidylethanolamine. Phosphatidylserine <=> Phosphatidylethanolamine + CO2 (R02055, EC 4.1.1.65). Catalysed by phosphatidylserine decarboxylase: BXU08_05650.

Reaction sequence 42
(1) Carbamoyl phosphate + L-Ornithine <=> L-Citrulline. Carbamoyl phosphate + L-Ornithine <=> Orthophosphate + L-Citrulline (R01398, EC 2.1.3.3). Catalysed by ornithine carbamoyltransferase: BXU08_09540.
(2) L-Citrulline + L-Aspartate <=> N-(L-Arginino)succinate. ATP + L-Citrulline + L-Aspartate <=> AMP + Diphosphate + N-(L-Arginino)succinate (R01954, EC 6.3.4.5). Catalysed by argininosuccinate synthase: BXU08_12155.
(3) N-(L-Arginino)succinate <=> L-Arginine + Fumarate. N-(L-Arginino)succinate <=> Fumarate + L-Arginine (R01086, EC 4.3.2.1). Catalysed by argininosuccinate lyase: BXU08_13335.

Reaction sequence 43
(1) D-Fructose 6-phosphate <=> D-Mannose 6-phosphate. D-Mannose 6-phosphate <=> D-Fructose 6-phosphate (R00772, EC 5.3.1.8). Catalysed by mannose-6-phosphate isomerase: BXU08_10870.
(2) D-Mannose 6-phosphate <=> D-Mannose 1-phosphate (R01818, EC 5.4.2.8). Catalysed by phosphomannomutase: BXU08_14925.
(3) D-Mannose 1-phosphate <=> GDP-mannose. GTP + D-Mannose 1-phosphate <=> Diphosphate + GDP-mannose (R00885, EC 2.7.7.13). Catalysed by mannose-1-phosphate guanylyltransferase: BXU08_17285.

Reaction sequence 44
(1) L-Serine <=> O-Acetyl-L-serine. L-Serine + Acetyl-CoA <=> O-Acetyl-L-serine + CoA (R00586, EC 2.3.1.30). Catalysed by serine O-acetyltransferase: BXU08_19150, BXU08_19455.
(2) O-Acetyl-L-serine + Hydrogen sulfide <=> L-Cysteine. O-Acetyl-L-serine + Hydrogen sulfide <=> L-Cysteine + Acetate (R00897, EC 2.5.1.47). Catalysed by cysteine synthase: BXU08_04620, BXU08_07630.

Reaction sequence 45
(1) L-Glutamate <=> gamma-L-Glutamyl-L-cysteine. ATP + L-Glutamate + L-Cysteine <=> ADP + Orthophosphate + gamma-L-Glutamyl-L-cysteine (R00894, EC 6.3.2.2). Catalysed by glutamate---cysteine ligase: BXU08_10460.
(2) gamma-L-Glutamyl-L-cysteine <=> Glutathione. ATP + gamma-L-Glutamyl-L-cysteine + Glycine <=> ADP + Orthophosphate + Glutathione (R00497, EC 6.3.2.3). Catalysed by glutathione synthase: BXU08_17875.

Reaction sequence 46
(1) (S)-Malate <=> Pyruvate + CO2. (S)-Malate + NADP+ <=> Pyruvate + CO2 + NADPH + H+ (R00216, EC 1.1.1.40). Catalysed by malate dehydrogenase (oxaloacetate-decarboxylating)(NADP+): BXU08_11985.
(2) Pyruvate <=> Phosphoenolpyruvate. ATP + Pyruvate + Orthophosphate <=> AMP + Phosphoenolpyruvate + Diphosphate (R00206, EC 2.7.9.1). Catalysed by pyruvate, orthophosphate dikinase: BXU08_09045.

Reaction sequence 47
(1) L-Proline <=> (S)-1-Pyrroline-5-carboxylate. L-Proline + Quinone <=> (S)-1-Pyrroline-5-carboxylate + Hydroquinone (R01253, EC 1.5.5.2). Catalysed by RHH-type transcriptional regulator, proline utilization regulon repressor / proline dehydrogenase / delta 1-pyrroline-5-carboxylate dehydrogenase: putA (BXU08_06970).
(2) (S)-1-Pyrroline-5-carboxylate <=> L-Glutamate 5-semialdehyde. L-Glutamate 5-semialdehyde <=> (S)-1-Pyrroline-5-carboxylate + H2O (R03314). Non-enzymatic.
(3) L-Glutamate 5-semialdehyde <=> L-Glutamate. L-Glutamate 5-semialdehyde + NADP+ + H2O <=> L-Glutamate + NADPH + H+ (R13148, EC 1.2.1.88). Catalysed by RHH-type transcriptional regulator, proline utilization regulon repressor / proline dehydrogenase / delta 1-pyrroline-5-carboxylate dehydrogenase: putA.

Reaction sequence 48
(1) UDP-glucose <=> UDP-glucuronate. UDP-glucose + H2O + 2 NAD+ <=> UDP-glucuronate + 2 NADH + 2 H+ (R00286, EC 1.1.1.22). Catalysed by UDPglucose 6-dehydrogenase: BXU08_00440, BXU08_19330.
(2) UDP-glucuronate <=> UDP-D-galacturonate (R01385, EC 5.1.3.6). Catalysed by UDP-glucuronate 4-epimerase: BXU08_19540.

Reaction sequence 49
(1) UDP-N-acetyl-alpha-D-glucosamine <=> UDP-N-acetyl-D-mannosamine (R00420, EC 5.1.3.14). Catalysed by UDP-N-acetylglucosamine 2-epimerase (non-hydrolysing): BXU08_19520.
(2) UDP-N-acetyl-D-mannosamine <=> UDP-N-acetyl-D-mannosaminouronate. UDP-N-acetyl-D-mannosamine + 2 NAD+ + H2O <=> UDP-N-acetyl-D-mannosaminouronate + 2 NADH + 2 H+ (R03317, EC 1.1.1.336). Catalysed by UDP-N-acetyl-D-mannosaminuronic acid dehydrogenase: BXU08_19515.

Reaction sequence 50
(1) UDP-glucose <=> UDP-alpha-D-galactose (R00291, EC 5.1.3.2). Catalysed by UDP-glucose 4-epimerase: BXU08_15995, BXU08_19430.
(2) UDP-alpha-D-galactose <=> UDP-alpha-D-galactofuranose (R00505, EC 5.4.99.9). Catalysed by UDP-galactopyranose mutase: BXU08_13440.

Reaction sequence 51 (genes listed for only part of it)
(1) CO2 + D-Ribulose 1,5-bisphosphate <=> 3-Phospho-D-glycerate. Reaction R00024. No gene is listed for this step.
(2) 3-Phospho-D-glycerate <=> 3-Phospho-D-glyceroyl phosphate. Reaction R01512 (BXU08_04355), as in step 7 of reaction sequence 8.
(3) 3-Phospho-D-glyceroyl phosphate <=> D-Glyceraldehyde 3-phosphate. Reaction R01061 (BXU08_04350), as in step 6 of reaction sequence 8.
(4) D-Glyceraldehyde 3-phosphate <=> Glycerone phosphate. Reaction R01015 (BXU08_02980), as in step 5 of reaction sequence 8.
(5) D-Glyceraldehyde 3-phosphate + Glycerone phosphate <=> D-Fructose 1,6-bisphosphate. Reaction R01068 (BXU08_04365), as in step 4 of reaction sequence 8.
(6) D-Fructose 1,6-bisphosphate <=> D-Fructose 6-phosphate. D-Fructose 1,6-bisphosphate + H2O <=> D-Fructose 6-phosphate + Orthophosphate (R00762, EC 3.1.3.11). Catalysed by fructose-1,6-bisphosphatase II / sedoheptulose-1,7-bisphosphatase: BXU08_12340.
(7) D-Fructose 6-phosphate + D-Glyceraldehyde 3-phosphate <=> D-Erythrose 4-phosphate + D-Xylulose 5-phosphate. Reaction R01067 (BXU08_04345), as in step 1 of reaction sequence 25.
(8) D-Erythrose 4-phosphate + Glycerone phosphate <=> Sedoheptulose 1,7-bisphosphate. Sedoheptulose 1,7-bisphosphate <=> Glycerone phosphate + D-Erythrose 4-phosphate (R01829, EC 4.1.2.13). Catalysed by fructose-bisphosphate aldolase, class I: BXU08_04365.
(9) From the product of step 7: D-Erythrose 4-phosphate + D-Fructose 6-phosphate <=> Sedoheptulose 7-phosphate + D-Glyceraldehyde 3-phosphate. Reaction R08575 (BXU08_17855), as in step 2 of reaction sequence 25.
(10) From the product of step 8: Sedoheptulose 1,7-bisphosphate <=> Sedoheptulose 7-phosphate. Sedoheptulose 1,7-bisphosphate + H2O <=> Sedoheptulose 7-phosphate + Orthophosphate (R01845, EC 3.1.3.11, 3.1.3.37). Catalysed by fructose-1,6-bisphosphatase II / sedoheptulose-1,7-bisphosphatase: BXU08_12340.
(11) Sedoheptulose 7-phosphate + D-Glyceraldehyde 3-phosphate <=> D-Ribose 5-phosphate + D-Xylulose 5-phosphate. Reaction R01641 (BXU08_04345), as in step 3 of reaction sequence 25.
(12) D-Ribose 5-phosphate <=> D-Ribulose 5-phosphate. Reaction R01056 (BXU08_14825), as in step 5 of reaction sequence 25.
(13) From the product of step 11: D-Xylulose 5-phosphate <=> D-Ribulose 5-phosphate. Reaction R01529 (BXU08_14530), as in step 4 of reaction sequence 25.
(14) D-Ribulose 5-phosphate <=> D-Ribulose 1,5-bisphosphate. Reaction R01523. No gene is listed for this step.

Reaction sequence 52 (genes listed for only part of it)
(1) beta-D-Glucose 6-phosphate <=> D-Glucono-1,5-lactone 6-phosphate. Reaction R02736 (BXU08_06135), as in step 1 of reaction sequence 30. Alternatively: beta-D-Glucose 6-phosphate + NAD+ <=> D-Glucono-1,5-lactone 6-phosphate + NADH + H+ (R10907, EC 1.1.1.363). Catalysed by glucose-6-phosphate 1-dehydrogenase: BXU08_06135.
(2) D-Glucono-1,5-lactone 6-phosphate <=> 6-Phospho-D-gluconate. Reaction R02035 (BXU08_06140), as in step 2 of reaction sequence 30.
(3) 6-Phospho-D-gluconate <=> D-Ribulose 5-phosphate. Reaction R01528 or R10221. No gene is listed for this step.
(4) D-Ribulose 5-phosphate <=> D-Xylulose 5-phosphate. Reaction R01529 (BXU08_14530), as in step 4 of reaction sequence 25.
(5) From the product of step 3: D-Ribulose 5-phosphate <=> D-Ribose 5-phosphate. Reaction R01056 (BXU08_14825), as in step 5 of reaction sequence 25.
(6) D-Ribose 5-phosphate + D-Xylulose 5-phosphate <=> Sedoheptulose 7-phosphate + D-Glyceraldehyde 3-phosphate. Reaction R01641 (BXU08_04345), as in step 3 of reaction sequence 25.
(7) Sedoheptulose 7-phosphate + D-Glyceraldehyde 3-phosphate <=> D-Erythrose 4-phosphate + D-Fructose 6-phosphate. Reaction R08575 (BXU08_17855), as in step 2 of reaction sequence 25.
(8) D-Erythrose 4-phosphate + D-Xylulose 5-phosphate <=> D-Fructose 6-phosphate + D-Glyceraldehyde 3-phosphate. Reaction R01067 (BXU08_04345), as in step 1 of reaction sequence 25.
(9) D-Fructose 6-phosphate <=> alpha-D-Glucose 6-phosphate. Reaction R13199 (BXU08_17090), as in step 2 of reaction sequence 8.
(10) alpha-D-Glucose 6-phosphate <=> beta-D-Glucose 6-phosphate (R02739, EC 5.3.1.9). Catalysed by glucose-6-phosphate isomerase: BXU08_17090.

Reaction sequence 53 (genes listed for only part of it)
(1) L-Aspartate <=> 4-Phospho-L-aspartate. Reaction R00480 (BXU08_16385), as in step 1 of reaction sequence 9.
(2) 4-Phospho-L-aspartate <=> L-Aspartate 4-semialdehyde. Reaction R02291 (BXU08_02030), as in step 2 of reaction sequence 9.
(3) L-Aspartate 4-semialdehyde <=> L-Homoserine. Reaction R01773 (BXU08_12330), as in step 3 of reaction sequence 15. Alternatively: Reaction R01775 (BXU08_12330), as in step 3 of reaction sequence 15.
(4) L-Homoserine <=> O-Succinyl-L-homoserine. Succinyl-CoA + L-Homoserine <=> CoA + O-Succinyl-L-homoserine (R01777, EC 2.3.1.46). Catalysed by homoserine O-acetyltransferase/O-succinyltransferase: BXU08_13940.
(5) O-Succinyl-L-homoserine <=> L-Cystathionine. Reaction R03260. No gene is listed for this step.
(6) From the product of step 3: L-Homoserine <=> O-Phospho-L-homoserine. Reaction R01771 (BXU08_08980), as in step 4 of reaction sequence 15.
(7) O-Phospho-L-homoserine <=> L-Cystathionine. Reaction R13363. No gene is listed for this step.
(8) L-Cystathionine <=> L-Homocysteine. L-Cystathionine + H2O <=> L-Homocysteine + Ammonia + Pyruvate (R01286, EC 4.4.1.13). Catalysed by cysteine-S-conjugate beta-lyase: BXU08_12125.
(9) L-Homocysteine <=> L-Methionine. 5-Methyltetrahydrofolate + L-Homocysteine <=> Tetrahydrofolate + L-Methionine (R00946, EC 2.1.1.13). Catalysed by 5-methyltetrahydrofolate--homocysteine methyltransferase: BXU08_17650, BXU08_17655. Alternatively: 5-Methyltetrahydropteroyltri-L-glutamate + L-Homocysteine <=> Tetrahydropteroyltri-L-glutamate + L-Methionine (R04405, EC 2.1.1.14). Catalysed by 5-methyltetrahydropteroyltriglutamate--homocysteine methyltransferase: BXU08_01135.

Reaction sequence 54 (genes listed for only part of it)
(1) L-Glutamate <=> L-Glutamyl-tRNA(Glu). tRNA(Glu) + L-Glutamate + ATP <=> L-Glutamyl-tRNA(Glu) + Diphosphate + AMP (R05578, EC 6.1.1.17). Catalysed by glutamyl-tRNA synthetase: BXU08_02885, BXU08_14035.
(2) L-Glutamyl-tRNA(Glu) <=> (S)-4-Amino-5-oxopentanoate. Reaction R04109. No gene is listed for this step.
(3) (S)-4-Amino-5-oxopentanoate <=> 5-Aminolevulinate. Reaction R02272. No gene is listed for this step.
(4) 5-Aminolevulinate <=> Porphobilinogen. 2 5-Aminolevulinate <=> Porphobilinogen + 2 H2O (R00036, EC 4.2.1.24). Catalysed by porphobilinogen synthase: BXU08_05305.
(5) Porphobilinogen <=> Hydroxymethylbilane. 4 Porphobilinogen + H2O <=> Hydroxymethylbilane + 4 Ammonia (R00084, EC 2.5.1.61). Catalysed by hydroxymethylbilane synthase: BXU08_14500.
(6) Hydroxymethylbilane <=> Uroporphyrinogen III. Hydroxymethylbilane <=> Uroporphyrinogen III + H2O (R03165, EC 4.2.1.75). Catalysed by uroporphyrinogen-III synthase: BXU08_14495.
(7) Uroporphyrinogen III <=> Coproporphyrinogen III. Uroporphyrinogen III <=> Coproporphyrinogen III + 4 CO2 (R03197, EC 4.1.1.37). Catalysed by uroporphyrinogen decarboxylase: BXU08_14300.
(8) Coproporphyrinogen III <=> Protoporphyrinogen IX. Coproporphyrinogen III + Oxygen <=> Protoporphyrinogen IX + 2 CO2 + 2 H2O (R03220, EC 1.3.3.3). Catalysed by coproporphyrinogen III oxidase: BXU08_09480. Alternatively: Coproporphyrinogen III + 2 S-Adenosyl-L-methionine <=> Protoporphyrinogen IX + 2 CO2 + 2 L-Methionine + 2 5'-Deoxyadenosine (R06895, EC 1.3.98.3). Catalysed by oxygen-independent coproporphyrinogen III oxidase: BXU08_02225.
(9) Protoporphyrinogen IX <=> Protoporphyrin. Protoporphyrinogen IX + 3 Acceptor <=> Protoporphyrin + 3 Reduced acceptor (R12605, EC 1.3.99.-). Catalysed by protoporphyrinogen IX oxidase: BXU08_14305.
(10) Protoporphyrin <=> Heme. Protoporphyrin + Fe2+ <=> Heme + 2 H+ (R00310, EC 4.98.1.1). Catalysed by protoporphyrin/coproporphyrin ferrochelatase: BXU08_11110.

Reaction sequence 55 (genes listed for only part of it)
(1) GTP <=> 2,5-Diamino-6-(5-phospho-D-ribosylamino)pyrimidin-4(3H)-one. GTP + 4 H2O <=> Formate + 2,5-Diamino-6-(5-phospho-D-ribosylamino)pyrimidin-4(3H)-one + 2 Orthophosphate (R00425, EC 3.5.4.25). Catalysed by GTP cyclohydrolase II: BXU08_14410; 3,4-dihydroxy 2-butanone 4-phosphate synthase / GTP cyclohydrolase II: BXU08_14010.
(2) 2,5-Diamino-6-(5-phospho-D-ribosylamino)pyrimidin-4(3H)-one <=> 5-Amino-6-(5'-phosphoribosylamino)uracil. 2,5-Diamino-6-(5-phospho-D-ribosylamino)pyrimidin-4(3H)-one + H2O <=> 5-Amino-6-(5'-phosphoribosylamino)uracil + Ammonia (R03459, EC 3.5.4.26). Catalysed by diaminohydroxyphosphoribosylaminopyrimidine deaminase / 5-amino-6-(5-phosphoribosylamino)uracil reductase: BXU08_14020.
(3) 5-Amino-6-(5'-phosphoribosylamino)uracil <=> 5-Amino-6-(5'-phospho-D-ribitylamino)uracil. 5-Amino-6-(5'-phospho-D-ribitylamino)uracil + NADP+ <=> 5-Amino-6-(5'-phosphoribosylamino)uracil + NADPH + H+ (R03458, EC 1.1.1.193). Catalysed by diaminohydroxyphosphoribosylaminopyrimidine deaminase / 5-amino-6-(5-phosphoribosylamino)uracil reductase: BXU08_14020.
(4) 5-Amino-6-(5'-phospho-D-ribitylamino)uracil <=> 5-Amino-6-(1-D-ribitylamino)uracil. Reaction R07280. No gene is listed for this step.
(5) New starting compound: D-Ribulose 5-phosphate <=> L-3,4-Dihydroxybutan-2-one 4-phosphate. D-Ribulose 5-phosphate <=> L-3,4-Dihydroxybutan-2-one 4-phosphate + Formate (R07281, EC 4.1.99.12). Catalysed by 3,4-dihydroxy 2-butanone 4-phosphate synthase / GTP cyclohydrolase II: BXU08_14010.
(6) 5-Amino-6-(1-D-ribitylamino)uracil + L-3,4-Dihydroxybutan-2-one 4-phosphate <=> 6,7-Dimethyl-8-(D-ribityl)lumazine. 5-Amino-6-(1-D-ribitylamino)uracil + L-3,4-Dihydroxybutan-2-one 4-phosphate <=> 6,7-Dimethyl-8-(D-ribityl)lumazine + 2 H2O + Orthophosphate (R04457, EC 2.5.1.78). Catalysed by 6,7-dimethyl-8-ribityllumazine synthase: BXU08_14005.
(7) 6,7-Dimethyl-8-(D-ribityl)lumazine <=> Riboflavin. 2 6,7-Dimethyl-8-(D-ribityl)lumazine <=> Riboflavin + 5-Amino-6-(1-D-ribitylamino)uracil (R00066, EC 2.5.1.9). Catalysed by riboflavin synthase: BXU08_14015.
(8) Riboflavin <=> FMN. ATP + Riboflavin <=> ADP + FMN (R00549, EC 2.7.1.26). Catalysed by riboflavin kinase / FMN adenylyltransferase: BXU08_16470.
(9) FMN <=> FAD. ATP + FMN <=> Diphosphate + FAD (R00161, EC 2.7.7.2). Catalysed by riboflavin kinase / FMN adenylyltransferase: BXU08_16470.

Name of this pathway: Metabolic pathways - Sphingomonas sp. LM7
KEGG pathway splm01100
